# Cardiolipin Biosynthesis CL(11:0/11:0/13:0/24:0) (SMP0606153)

Organism: Rattus norvegicus
Category: Metabolite Pathway / Metabolic
Propagated by homology from SMP0182495

## Summary
Cardiolipin (CL) is an important component of the inner mitochondrial membrane where it constitutes about 20% of the total lipid composition. It is essential for the optimal function of numerous enzymes that are involved in mitochondrial energy metabolism (Wikipedia). Cardiolipin biosynthesis occurs mainly in the mitochondria, but there also exists an alternative synthesis route for CDP-diacylglycerol that takes place in the endoplasmic reticulum. This second route may supplement this pathway. All membrane-localized enzymes are coloured dark green in the image. First, dihydroxyacetone phosphate (or glycerone phosphate) from glycolysis is used by the cytosolic enzyme glycerol-3-phosphate dehydrogenase [NAD(+)] to synthesize sn-glycerol 3-phosphate. Second, the mitochondrial outer membrane enzyme glycerol-3-phosphate acyltransferase esterifies an acyl-group to the sn-1 position of sn-glycerol 3-phosphate to form 1-acyl-sn-glycerol 3-phosphate (lysophosphatidic acid or LPA). Third, the enzyme 1-acyl-sn-glycerol-3-phosphate acyltransferase converts LPA into phosphatidic acid (PA or 1,2-diacyl-sn-glycerol 3-phosphate) by esterifying an acyl-group to the sn-2 position of the glycerol backbone. PA is then transferred to the inner mitochondrial membrane to continue cardiolipin synthesis. Fourth, magnesium-dependent phosphatidate cytidylyltransferase catalyzes the conversion of PA into CDP-diacylglycerol. Fifth, CDP-diacylglycerol--glycerol-3-phosphate 3-phosphatidyltransferase synthesizes phosphatidylglycerophosphate (PGP). Sixth, phosphatidylglycerophosphatase and protein-tyrosine phosphatase dephosphorylates PGP to form phosphatidylglycerol (PG). Last, cardiolipin synthase catalyzes the synthesis of cardiolipin by transferring a phosphatidyl group from a second CDP-diacylglycerol to PG. It requires a divalent metal cation cofactor.

## References
PMID 15057822, PMID 22673903, PMID 15489334, PMID 15632090